L-lysine biosynthesis II in an organism or community that the file does not name
Subsystem of output_orthofinder_from_ec042 (PaulineGHG/aucomana), a genome-scale metabolic model of an organism or community that the file does not name. It holds 6 reactions and 8 genes.

reaction | equation | compartment | EC | gene rule | PMID
ASPARTATE-SEMIALDEHYDE-DEHYDROGENASE-RXN: aspartate-semialdehyde dehydrogenase | NADP+ + L-aspartate 4-semialdehyde + phosphate ⇌ L-aspartyl-4-phosphate + NADPH + H+ | cytosol | - | c4220 | -
ASPARTATEKIN-RXN: bifunctional aspartokinase/homoserine dehydrogenase II] | L-aspartate + ATP → L-aspartyl-4-phosphate + ADP | cytosol | - | (c4893) or (c4990) or (c0003) | -
DIAMINOPIMEPIM-RXN: diaminopimelate epimerase | L,L-diaminopimelate ⇌ meso-diaminopimelate | cytosol | - | c4730 | -
DIAMINOPIMDECARB-RXN: diaminopimelate decarboxylase | meso-diaminopimelate + H+ → L-lysine + CO2 | cytosol | - | c3435 | -
DIHYDRODIPICSYN-RXN: dihydrodipicolinate synthase | pyruvate + L-aspartate 4-semialdehyde → (2S,4S)-4-hydroxy-2,3,4,5-tetrahydrodipicolinate + H2O + H+ | cytosol | - | c3006 | -
RXN-14014: dihydrodipicolinate reductase | (2S,4S)-4-hydroxy-2,3,4,5-tetrahydrodipicolinate + NAD(P)H + H+ → (S)-2,3,4,5-tetrahydrodipicolinate + NAD(P)+ + H2O | cytosol | - | c0037 | -

Genes: c4220, c4893, c4990, c0003, c3435, c4730, c3006, c0037